A KEGG organism pathway
Organism: Bactrocera oleae (olive fruit fly) (Eukaryotes > Animals > Insects > Diptera)
Projected from a reference pathway through KEGG orthologs, so not all of it need apply to this organism.

Reaction sequence 1:
Step 1: Glycerone phosphate <=> D-Glyceraldehyde 3-phosphate. D-Glyceraldehyde 3-phosphate <=> Glycerone phosphate (R01015, EC 5.3.1.1). Catalysed by triosephosphate isomerase (TIM): Tpi (106616257).
Step 2: D-Glyceraldehyde 3-phosphate <=> 3-Phospho-D-glyceroyl phosphate. D-Glyceraldehyde 3-phosphate + Orthophosphate + NAD+ <=> 3-Phospho-D-glyceroyl phosphate + NADH + H+ (R01061, EC 1.2.1.12). Catalysed by glyceraldehyde 3-phosphate dehydrogenase (phosphorylating): Gapdh2 (106614277), 106617017, 106620310.
Step 3: 3-Phospho-D-glyceroyl phosphate <=> 3-Phospho-D-glycerate. ATP + 3-Phospho-D-glycerate <=> ADP + 3-Phospho-D-glyceroyl phosphate (R01512, EC 2.7.2.3). Catalysed by phosphoglycerate kinase: Pgk (106617127).
Step 4: 3-Phospho-D-glycerate <=> 2-Phospho-D-glycerate. 2-Phospho-D-glycerate <=> 3-Phospho-D-glycerate (R01518, EC 5.4.2.11). Catalysed by 2,3-bisphosphoglycerate-dependent phosphoglycerate mutase: Pglym78 (106618783), 106618786, 106618966.
Step 5: 2-Phospho-D-glycerate <=> Phosphoenolpyruvate. 2-Phospho-D-glycerate <=> Phosphoenolpyruvate + H2O (R00658, EC 4.2.1.11). Catalysed by enolase 1/2/3: 106616752, 106625102.
Step 6: Phosphoenolpyruvate => Pyruvate. ATP + Pyruvate <=> ADP + Phosphoenolpyruvate (R00200, EC 2.7.1.40). Catalysed by pyruvate kinase: 106616429, 106623001, 106623030, 106623207.

Reaction sequence 2:
Step 1: D-Fructose 6-phosphate + D-Glyceraldehyde 3-phosphate <=> D-Erythrose 4-phosphate + D-Xylulose 5-phosphate (R01067, EC 2.2.1.1). Catalysed by transketolase: 106617446, 106624639.
Step 2: D-Erythrose 4-phosphate + D-Fructose 6-phosphate <=> Sedoheptulose 7-phosphate + D-Glyceraldehyde 3-phosphate. Sedoheptulose 7-phosphate + D-Glyceraldehyde 3-phosphate <=> D-Erythrose 4-phosphate + D-Fructose 6-phosphate (R08575, EC 2.2.1.2). Catalysed by transaldolase: Taldo (106617555).
Step 3: Sedoheptulose 7-phosphate + D-Glyceraldehyde 3-phosphate <=> D-Ribose 5-phosphate + D-Xylulose 5-phosphate (R01641, EC 2.2.1.1). Catalysed by transketolase: 106617446, 106624639.
Step 4: D-Xylulose 5-phosphate <=> D-Ribulose 5-phosphate. D-Ribulose 5-phosphate <=> D-Xylulose 5-phosphate (R01529, EC 5.1.3.1). Catalysed by ribulose-phosphate 3-epimerase: Rpe (106619016).
Step 5: D-Ribulose 5-phosphate <=> D-Ribose 5-phosphate. D-Ribose 5-phosphate <=> D-Ribulose 5-phosphate (R01056, EC 5.3.1.6). Catalysed by ribose 5-phosphate isomerase A: Rpi (106625077).

Reaction sequence 3:
Step 1: Oxaloacetate + Acetyl-CoA => Citrate. Citrate + CoA <=> Acetyl-CoA + H2O + Oxaloacetate (R00351, EC 2.3.3.1). Catalysed by citrate synthase: kdn (106615101), 106627246.
Step 2: Citrate => Isocitrate. Citrate <=> cis-Aconitate + H2O (R01325, EC 4.2.1.3). Catalysed by aconitate hydratase: 106617264, mAcon1 (106618849). Then: Isocitrate <=> cis-Aconitate + H2O (R01900, EC 4.2.1.3). Catalysed by aconitate hydratase: 106617264, mAcon1. Alternatively: Citrate <=> Isocitrate (R01324, EC 4.2.1.3). Catalysed by aconitate hydratase: 106617264, mAcon1.
Step 3: Isocitrate => 2-Oxoglutarate. Isocitrate + NADP+ <=> Oxalosuccinate + NADPH + H+ (R01899, EC 1.1.1.42). Catalysed by isocitrate dehydrogenase: Idh (106621700). Then: Oxalosuccinate <=> 2-Oxoglutarate + CO2 (R00268, EC 1.1.1.42). Catalysed by isocitrate dehydrogenase: Idh. Alternatively: Isocitrate + NADP+ <=> 2-Oxoglutarate + CO2 + NADPH + H+ (R00267, EC 1.1.1.42). Catalysed by isocitrate dehydrogenase: Idh. Alternatively: Isocitrate + NAD+ <=> 2-Oxoglutarate + CO2 + NADH + H+ (R00709, EC 1.1.1.41). Catalysed by isocitrate dehydrogenase (NAD+): Idh3g (106615972), Idh3b (106621361), Idh3a (106621531).

Reaction sequence 4:
Step 1: 3-Phospho-D-glycerate <=> 3-Phosphonooxypyruvate. 3-Phospho-D-glycerate + NAD+ <=> 3-Phosphonooxypyruvate + NADH + H+ (R01513, EC 1.1.1.95). Catalysed by D-3-phosphoglycerate dehydrogenase / 2-oxoglutarate reductase: 106625859.
Step 2: 3-Phosphonooxypyruvate <=> O-Phospho-L-serine. O-Phospho-L-serine + 2-Oxoglutarate <=> 3-Phosphonooxypyruvate + L-Glutamate (R04173, EC 2.6.1.52). Catalysed by phosphoserine aminotransferase: 106623200.
Step 3: O-Phospho-L-serine => L-Serine. O-Phospho-L-serine + H2O <=> L-Serine + Orthophosphate (R00582, EC 3.1.3.3). Catalysed by phosphoserine phosphatase: aay (106615212).

Reaction sequence 5:
Step 1: L-Glutamate => L-Glutamyl 5-phosphate. ATP + L-Glutamate <=> ADP + L-Glutamyl 5-phosphate (R00239, EC 2.7.2.11). Catalysed by delta-1-pyrroline-5-carboxylate synthetase: P5CS (106623525).
Step 2: L-Glutamyl 5-phosphate => L-Glutamate 5-semialdehyde. L-Glutamate 5-semialdehyde + Orthophosphate + NADP+ <=> L-Glutamyl 5-phosphate + NADPH + H+ (R03313, EC 1.2.1.41). Catalysed by delta-1-pyrroline-5-carboxylate synthetase: P5CS.
Step 3: L-Glutamate 5-semialdehyde => (S)-1-Pyrroline-5-carboxylate. L-Glutamate 5-semialdehyde <=> (S)-1-Pyrroline-5-carboxylate + H2O (R03314). Non-enzymatic.
Step 4: (S)-1-Pyrroline-5-carboxylate => L-Proline. L-Proline + NADP+ <=> (S)-1-Pyrroline-5-carboxylate + NADPH + H+ (R01251, EC 1.5.1.2). Catalysed by pyrroline-5-carboxylate reductase: P5cr (106619152), P5cr-2 (106623191).

Reaction sequence 6:
Step 1: L-Serine + L-Homocysteine => L-Cystathionine. L-Serine + L-Homocysteine <=> L-Cystathionine + H2O (R01290, EC 4.2.1.22). Catalysed by cystathionine beta-synthase: Cbs (106615708).
Step 2: L-Cystathionine => L-Cysteine. L-Cystathionine + H2O <=> L-Cysteine + Ammonia + 2-Oxobutanoate (R01001, EC 4.4.1.1). Catalysed by cystathionine gamma-lyase: Cth (106622334).

Reaction sequence 7 (genes listed for only part of it):
Step 1: Ammonia => Carbamoyl phosphate. Reaction R00149. No gene is listed for this step.
Step 2: Carbamoyl phosphate + L-Ornithine => L-Citrulline. Reaction R01398. No gene is listed for this step.
Step 3: L-Citrulline + L-Aspartate => N-(L-Arginino)succinate. ATP + L-Citrulline + L-Aspartate <=> AMP + Diphosphate + N-(L-Arginino)succinate (R01954, EC 6.3.4.5). Catalysed by argininosuccinate synthase: Ass (106615067).
Step 4: N-(L-Arginino)succinate => L-Arginine + Fumarate. N-(L-Arginino)succinate <=> Fumarate + L-Arginine (R01086, EC 4.3.2.1). Catalysed by argininosuccinate lyase: Argl (106625333).
Step 5: L-Arginine => L-Ornithine + Urea. L-Arginine + H2O <=> L-Ornithine + Urea (R00551, EC 3.5.3.1). Catalysed by arginase: arg (106623076).

Further reactions:
* 3-Methyl-2-oxobutanoic acid <=> L-Valine. L-Valine + 2-Oxoglutarate <=> 3-Methyl-2-oxobutanoic acid + L-Glutamate (R01214, EC 2.6.1.42). Catalysed by branched-chain amino acid aminotransferase: Bcat (106627930).
* (S)-3-Methyl-2-oxopentanoic acid <=> L-Isoleucine. L-Isoleucine + 2-Oxoglutarate <=> (S)-3-Methyl-2-oxopentanoic acid + L-Glutamate (R02199, EC 2.6.1.42). Catalysed by branched-chain amino acid aminotransferase: Bcat.
* L-Threonine => 2-Oxobutanoate. L-Threonine <=> 2-Oxobutanoate + Ammonia (R00996, EC 4.3.1.19). Catalysed by threonine dehydratase: 106620947, 106620948.
* L-Methionine => S-Adenosyl-L-methionine. Orthophosphate + Diphosphate + S-Adenosyl-L-methionine <=> ATP + L-Methionine + H2O (R00177, EC 2.5.1.6). Catalysed by S-adenosylmethionine synthetase: Sam-S (106627589).
* N-Acetylornithine => L-Ornithine. N-Acetylornithine + H2O <=> Acetate + L-Ornithine (R00669, EC 3.5.1.14). Catalysed by aminoacylase: 106615864, 106615890.
* D-Fructose 6-phosphate <=> D-Fructose 1,6-bisphosphate. ATP + D-Fructose 6-phosphate <=> ADP + D-Fructose 1,6-bisphosphate (R00756, EC 2.7.1.11). Catalysed by 6-phosphofructokinase 1: 106616195, Pfk (106623065).
* D-Fructose 1,6-bisphosphate <=> D-Glyceraldehyde 3-phosphate. D-Fructose 1,6-bisphosphate <=> Glycerone phosphate + D-Glyceraldehyde 3-phosphate (R01068, EC 4.1.2.13). Catalysed by fructose-bisphosphate aldolase, class I: Ald1 (106614371), 106616200, 106625110.
* Phenylpyruvate => L-Phenylalanine. L-Phenylalanine + 2-Oxoglutarate <=> Phenylpyruvate + L-Glutamate (R00694, EC 2.6.1.1). Catalysed by aspartate aminotransferase, cytoplasmic: Got1 (106620392); aspartate aminotransferase, mitochondrial: 106617101, 106617105.
* 3-(4-Hydroxyphenyl)pyruvate => L-Tyrosine. L-Tyrosine + 2-Oxoglutarate <=> 3-(4-Hydroxyphenyl)pyruvate + L-Glutamate (R00734, EC 2.6.1.1). Catalysed by aspartate aminotransferase, cytoplasmic: Got1; aspartate aminotransferase, mitochondrial: 106617101, 106617105.
* D-Ribose 5-phosphate => 5-Phospho-alpha-D-ribose 1-diphosphate. ATP + D-Ribose 5-phosphate <=> AMP + 5-Phospho-alpha-D-ribose 1-diphosphate (R01049, EC 2.7.6.1). Catalysed by ribose-phosphate pyrophosphokinase: Prps (106621682).
* Pyruvate => Oxaloacetate. ATP + Pyruvate + HCO3- <=> ADP + Orthophosphate + Oxaloacetate (R00344, EC 6.4.1.1). Catalysed by pyruvate carboxylase: PCB (106617892).
* L-Aspartate <=> Oxaloacetate. L-Aspartate + 2-Oxoglutarate <=> Oxaloacetate + L-Glutamate (R00355, EC 2.6.1.1). Catalysed by aspartate aminotransferase, cytoplasmic: Got1; aspartate aminotransferase, mitochondrial: 106617101, 106617105.
* L-Aspartate => L-Asparagine. ATP + L-Aspartate + L-Glutamine + H2O <=> AMP + Diphosphate + L-Asparagine + L-Glutamate (R00578, EC 6.3.5.4). Catalysed by asparagine synthase (glutamine-hydrolysing): AsnS (106620570).
* L-Glutamate => L-Glutamine. ATP + L-Glutamate + Ammonia <=> ADP + Orthophosphate + L-Glutamine (R00253, EC 6.3.1.2). Catalysed by glutamine synthetase: Gs1 (106615037), Gs2 (106616329), 138856298.
* L-Threonine <=> Glycine. L-Threonine <=> Glycine + Acetaldehyde (R00751, EC 4.1.2.48). Catalysed by threonine aldolase: 106614802.
* Glycine <=> L-Serine. 5,10-Methylenetetrahydrofolate + Glycine + H2O <=> Tetrahydrofolate + L-Serine (R00945, EC 2.1.2.1). Catalysed by glycine hydroxymethyltransferase: Shmt (106623780).
* L-Serine => Pyruvate. L-Serine <=> Pyruvate + Ammonia (R00220, EC 4.3.1.19). Catalysed by threonine dehydratase: 106620947, 106620948.
* 2-Oxoglutarate <=> L-Glutamate. L-Alanine + 2-Oxoglutarate <=> Pyruvate + L-Glutamate (R00258, EC 2.6.1.2). Catalysed by alanine transaminase: 106614423.
* (S)-1-Pyrroline-5-carboxylate => L-Proline. L-Proline + NAD+ <=> (S)-1-Pyrroline-5-carboxylate + NADH + H+ (R01248, EC 1.5.1.2). Catalysed by pyrroline-5-carboxylate reductase: P5cr, P5cr-2.
* L-Phenylalanine => L-Tyrosine. Tetrahydrobiopterin + L-Phenylalanine + Oxygen <=> Dihydrobiopterin + L-Tyrosine + H2O (R01795, EC 1.14.16.1). Catalysed by phenylalanine-4-hydroxylase: Hn (106621713).
* L-Leucine <=> 4-Methyl-2-oxopentanoate. L-Leucine + 2-Oxoglutarate <=> 4-Methyl-2-oxopentanoate + L-Glutamate (R01090, EC 2.6.1.42). Catalysed by branched-chain amino acid aminotransferase: Bcat.

Other genes on the map:
* 106620726: uncharacterized protein [K00264; EC 1.4.1.14]

Name of this pathway: Biosynthesis of amino acids - Bactrocera oleae (olive fruit fly)
KEGG pathway bod01230
Class: Pathway map

This map presents a modular architecture of the biosynthesis pathways of twenty amino acids, which may be viewed as consisting of the core part and its extensions. The core part is the KEGG module for conversion of three-carbon compounds from glyceraldehyde-3P to pyruvate, together with the pathways around serine and glycine. This KEGG module is the most conserved one in the KEGG MODULE database and is found in almost all the completely sequenced genomes. The extensions are the pathways containing the reaction modules RM001, RM033, RM032, and RM002 for biosynthesis of branched-chain amino acids (left) and basic amino acids (bottom), and the pathways for biosynthesis of histidine and aromatic amino acids (top right). It is interesting to note that the so-called essential amino acids that cannot be synthesized in human and other organisms generally appear in these extensions. Furthermore, the bottom extension of basic amino acids appears to be most divergent containing multiple pathways for lysine biosynthesis and multiple gene sets for arginine biosynthesis.

Modules complete in this genome:
* Serine biosynthesis, glycerate-3P => serine (M00020)
* Cysteine biosynthesis, homocysteine + serine => cysteine (M00338)
* Citrate cycle, first carbon oxidation, oxaloacetate => 2-oxoglutarate (M00010)
* Glycolysis, core module involving three-carbon compounds (M00002)
* PRPP biosynthesis, ribose-5P => PRPP (M00005)
* Pentose phosphate pathway, non-oxidative phase, fructose-6P => ribose-5P (M00007)
* Proline biosynthesis, glutamate => proline (M00015)
